One subsystem of 17428 (SBRG/Pseudomonas_putida_GEMs), a genome-scale metabolic model of an organism or community that the file does not name: 25 reactions and 28 genes.
The model file names no subsystems; reactions are grouped by the subsystem or pathway that their identifiers have in BiGG, VMH, KEGG or MetaCyc, so a group may be only a fragment of its pathway.

1. betaine aldehyde dehydrogenase, EC 1.2.1.8
   Betaine aldehyde + H2O + NADP+ → Glycine betaine + 2 H+ + NADPH  (cytosol)
   Genes: PP_5063

2. Glycine betaine demethylase
   Glycine betaine + H2O + O2 → N,N-Dimethylglycine + Formaldehyde + Hydrogen peroxide  (cytosol)
   Genes: PP_0310 and PP_0311

3. dimethylglycine dehydrogenase, EC 1.5.99.2
   N,N-Dimethylglycine + H2O + NAD+ ⇌ Formaldehyde + H+ + NADH + Sarcosine  (cytosol)
   Genes: PP_0315 and PP_0316

4. choline sulphatase, EC 3.1.6.6
   Choline sulfate + H2O → Choline + H+ + Sulfate  (cytosol)
   Genes: PP_0077

5. Creatinase, EC 3.5.3.3
   Creatine cytosol + H2O → Sarcosine + Urea  (cytosol)
   Genes: PP_3667
   MetaNetX MNXR96885

6. carnitine 3 dehydrogenase
   L-Carnitine + NAD+ → 3 dehydrocarnitine + H+ + NADH  (cytosol)
   Genes: PP_0302 or 12633_00332

7. 3 oxoacid CoA transferase Succinyl CoA dehydrocarnitine, EC 2.8.3.5
   3 dehydrocarnitine + Succinyl-CoA → 3 dehydrocarnitine coenzyme A + Succinate  (cytosol)
   Genes: PP_3122 and PP_3123

8. Glycine betaine CoA C acetyltransferase, EC 2.3.1.9
   CoA + 3 dehydrocarnitine coenzyme A ⇌ Acetyl-CoA + Glycine betaine coenzyme A  (cytosol)
   Genes: PP_0303

9. Glycine betaine CoA thioesterase
   Glycine betaine coenzyme A + H2O → CoA + Glycine betaine + H+  (cytosol)
   Genes: PP_0301

10. Creatinine iminohydrolase, EC 3.5.4.21
   Creatinine + H2O + H+ → N Methylhydantoin + Ammonium  (cytosol)
   Genes: codA

11. N methylhydantoinase ATP hydrolysing, EC 3.5.2.14
   ATP + 2 H2O + N Methylhydantoin → N Carbamoylsarcosine + ADP + 2 H+ + Phosphate  (cytosol)
   Genes: oplA and oplB

12. N carbamoylsarcosine amidohydrolase, EC 3.5.1.59
   N Carbamoylsarcosine + H2O + 2 H+ → CO2 + Ammonium + Sarcosine  (cytosol)
   Genes: PP_3941

13. 1 4 diguanidinobutane amidinohydrolase, EC 3.5.3.20
   1 4 Diguanidinobutane + H2O → Agmatine + Urea  (cytosol)

14. guanidinoacetase, EC 3.5.3.2
   Guanidinoacetate + H2O → Glycine + Urea  (cytosol)

15. gamma glutamyl beta aminopropionate dehydrogenase
   Gamma glutamyl beta Aminopropion aldehyde + H2O + NAD+ ⇌ gamma glutamyl gamma beta Aminopropionate + 2 H+ + NADH  (cytosol)
   Genes: PP_5278

16. gamma glutamyl beta aminopropionic acid hydrolase
   gamma glutamyl gamma beta Aminopropionate + H2O → Beta-Alanine + L-Glutamate  (cytosol)
   Genes: PP_3598

17. gamma glutamyl cadaverine synthase
   1,5-Diaminopentane + ATP + L-Glutamate → ADP + Gamma glutamyl cadaverine synthase + H+ + Phosphate  (cytosol)
   Genes: PP_3148 or PP_5184 or PP_4399 or PP_2178 or PP_5299 or PP_5183

18. gamma glutamyl cadaverine oxidase
   Gamma glutamyl cadaverine synthase + H2O + O2 → Gamma glutamyl delta Aminopentanal + Hydrogen peroxide + Ammonium  (cytosol)
   Genes: PP_2448 or PP_3146 or PP_4020

19. gamma glutamyl delta aminovalerate dehydrogenase
   Gamma glutamyl delta Aminopentanal + H2O + NAD+ ⇌ Gamma glutamyl gamma delta Aminovalerate acid + 2 H+ + NADH  (cytosol)
   Genes: PP_5278

20. gamma glutamyl delta amino valeric acid hydrolase
   Gamma glutamyl gamma delta Aminovalerate acid + H2O → 5-Aminopentanoate + L-Glutamate  (cytosol)
   Genes: PP_3598

21. gamma glutamyl diaminopropane synthase
   1 3 Diaminopropane + ATP + L-Glutamate → ADP + Gamma glutamyl diaminopropane + H+ + Phosphate  (cytosol)
   Genes: PP_3148 or PP_5184 or PP_5183 or PP_5299 or PP_2178 or PP_4399

22. gamma glutamyl spermidine synthase
   ATP + L-Glutamate + Spermidine → ADP + Gamma glutamyl spermidine + H+ + Phosphate  (cytosol)
   Genes: PP_3148

23. gamma glutamyl spermidine oxidase
   Gamma glutamyl spermidine + H2O + O2 → 1 3 Diaminopropane + Gamma-glutamyl-gamma-butyraldehyde + Hydrogen peroxide  (cytosol)
   Genes: PP_3146 or PP_4020 or PP_2448

24. gamma glutamyl gamma aminobutyric acid dehydrogenase
   Gamma-glutamyl-gamma-butyraldehyde + H2O + NAD+ ⇌ Gamma-glutamyl-gamma aminobutyric acid + 2 H+ + NADH  (cytosol)
   Genes: PP_5278

25. guanidinovalerate amidinohydrolase
   Delta Guanidinovaleric acid + H2O → 5-Aminopentanoate + Urea  (cytosol)

Genes: PP_5063, PP_3941, PP_0077, PP_3667, PP_0302, 12633_00332, codA, PP_0315, PP_0316, PP_0310, PP_0311, PP_3598, PP_5278, PP_2448, PP_3146, PP_4020, PP_3148, PP_5184, PP_4399, PP_2178, PP_5299, PP_5183, PP_0303, oplA, oplB, PP_3122, PP_3123, PP_0301

Subsystem: Alternate Carbon and Nitrogen source, Amines and Polyamines Metabolism